One subsystem of SRR9219888.asm1 (Gibbons-Lab/2021_microbiome_course_data), a genome-scale metabolic model of an organism or community that the file does not name: 3 reactions and 4 genes.
The model file names no subsystems; reactions are grouped by the subsystem or pathway that their identifiers have in BiGG, VMH, KEGG or MetaCyc, so a group may be only a fragment of its pathway.

- Acetoacetate + Butanoyl-CoA → Acetoacetyl-CoA + Butyrate (n-C4:0) in the cytosol. BUTCT2, encoded by k141_128_31 and k141_128_32.
- Glutaryl-CoA mitochondria ⇌ Crotonoyl-CoA + CO2 + H+ in the cytosol. GCDH, encoded by k141_269_80.
- 2 Oxoadipate + Lipoamide + H+ → S-Glutaryldihydrolipoamide + CO2 in the cytosol. OGDE1, encoded by k141_18_7.

Genes: k141_128_31, k141_128_32, k141_269_80, k141_18_7

Subsystem: Lysine degradation